1343064.4 (emmamglass/PATHGENN): Ascorbate and aldarate metabolism
Organism: Staphylococcus aureus subsp. aureus ST772-MRSA-V
3 reactions and 11 genes.
The model file names no subsystems; reactions are grouped by the subsystem or pathway that their identifiers have in BiGG, VMH, KEGG or MetaCyc, so a group may be only a fragment of its pathway.
Identifiers like sau:SA1924 are KEGG genes, often of other species, which seem to stand in for this genome's matching genes.

1. D-Glucuronolactone:NAD+ oxidoreductase (rxn02122_c), EC 1.2.1.3
   Glucurone + 2 H2O + NAD <-> D-Glucarate + NADH + 3 H+  (cytosol)
   Genes: sau:SA1924 or sau:SA0162 or sue:SAOV_2023

2. rxn07486 (rxn07486_c), EC 2.7.1.69
   L-Ascorbate + Protein N-pros-phosphohistidine <-> L-Ascorbate 6-phosphate + Protein histidine  (cytosol)
   Genes: sam:MW0308 or bcir:C2I06_15950 or crn:CAR_c15250 or sau:SA0318 or sau:SA0319 or vpn:A21D_03954 or pih:UB51_09680

3. L-Gulono-1,4-lactone lactonohydrolase (rxn32924_c), EC 3.1.1.17, 3.1.1.25
   L-Gulonolactone + H2O <-> Gulonate + H+  (cytosol)
   Genes: lyg:C1N55_02070